One subsystem of 1316410.3 (emmamglass/PATHGENN), a genome-scale metabolic model of Streptococcus sp. HSISS1: 7 reactions and 14 genes.
The model file names no subsystems; reactions are grouped by the subsystem or pathway that their identifiers have in BiGG, VMH, KEGG or MetaCyc, so a group may be only a fragment of its pathway.
The model names genes by KEGG entries, such as mpl:Mpal_1544. These are probably homologs, not this organism's own genes.

1. Glyoxalase Ii, EC 3.1.2.6
   (R)-S-Lactoylglutathione + H2O <-> D-Lactate + GSH + H+  (cytosol)
   Genes: mpl:Mpal_1544 or suw:SATW20_00780 or ccb:Clocel_2069 or pmic:NW74_03580 or rhoz:GXP67_34010 or ssah:HSISS4_01085 or phx:KGNDJEFE_00345

2. (R)-S-Lactoylglutathione methylglyoxal-lyase (isomerizing), EC 4.4.1.5
   (R)-S-Lactoylglutathione <-> 2-Oxopropanal + GSH  (cytosol)
   Genes: stj:SALIVA_1579 or mmed:Mame_04769

3. Pyruvate Formate Lyase, EC 2.3.1.54
   CoA + Pyruvate <-> Acetyl-CoA + Formate  (cytosol)
   Genes: ssah:HSISS4_01571

4. NTP:pyruvate O2-phosphotransferase, EC 2.7.1.40
   NTP + Pyruvate <-> NDP + Phosphoenolpyruvate + H+  (cytosol)
   Genes: ssr:SALIVB_1191

5. Phosphoenolpyruvate Carboxylase, EC 4.1.1.31
   H2O + CO2 + Phosphoenolpyruvate <-> Phosphate + Oxaloacetate + H+  (cytosol)
   Genes: stj:SALIVA_0772

6. Pyruvate:oxygen 2-oxidoreductase (phosphorylating), EC 1.2.3.3
   O2 + Phosphate + Pyruvate + H+ -> Acetylphosphate + CO2 + H2O2  (cytosol)
   Genes: ssah:HSISS4_00987

7. Acylphosphatase, EC 3.6.1.7
   H2O + Acetylphosphate -> Phosphate + Acetate + H+  (cytosol)
   Genes: stj:SALIVA_0244

Genes: mpl:Mpal_1544, suw:SATW20_00780, ccb:Clocel_2069, pmic:NW74_03580, rhoz:GXP67_34010, ssah:HSISS4_01085, phx:KGNDJEFE_00345, stj:SALIVA_1579, mmed:Mame_04769, ssah:HSISS4_01571, ssr:SALIVB_1191, stj:SALIVA_0772, ssah:HSISS4_00987, stj:SALIVA_0244

Subsystem: Pyruvate metabolism